Glycosphingolipid biosynthesis - globo series in Penicillium chrysogenum (strain ATCC 28089 / DSM 1075 / Wisconsin 54-1255)
Subsystem of Path2Models BMID000000141537, a genome-scale metabolic model of Penicillium chrysogenum (strain ATCC 28089 / DSM 1075 / Wisconsin 54-1255). It holds 2 reactions and 3 genes.
The model assigns no subsystems; reactions are grouped by the KEGG pathway of their KEGG reaction, so a group may be only a fragment of its pathway. Arrows are two-way because the pipeline did not curate directions.

1. Trihexosylceramide N-acetylhexosaminohydrolase, EC 3.2.1.52
   H2O + N-acetyl-beta-D-galactosaminyl-(1->3)-alpha-D-galactosyl-(1->4)-beta-D-galactosyl-(1->4)-beta-D-glucosyl-(1<->1)-ceramide <-> N-acetyl-D-galactosamine + alpha-D-galactosyl-(1->4)-beta-D-galactosyl-(1->4)-D-glucosyl-(1<->1)-ceramide  (intracellular)
   Genes: Pc20g10360
   KEGG R04184, R05963

2. Trihexosylceramide galactohydrolase, EC 3.2.1.22, 3.2.1.47
   lactosyl-N-acylsphingosine + D-galactopyranose <-> H2O + alpha-D-galactosyl-(1->4)-beta-D-galactosyl-(1->4)-D-glucosyl-(1<->1)-ceramide  (intracellular)
   Genes: Pc21g14820 or Pc21g20400
   KEGG R03618, R05961

Genes: Pc20g10360, Pc21g14820, Pc21g20400